Cardiolipin Biosynthesis CL(10:0/i-12:0/13:0/i-24:0) (SMP0180159)

Organism: Homo sapiens
Category: Metabolite Pathway / Metabolic

Summary:
Cardiolipin (CL) is an important component of the inner mitochondrial membrane where it constitutes about 20% of the total lipid composition. It is essential for the optimal function of numerous enzymes that are involved in mitochondrial energy metabolism (Wikipedia). Cardiolipin biosynthesis occurs mainly in the mitochondria, but there also exists an alternative synthesis route for CDP-diacylglycerol that takes place in the endoplasmic reticulum. This second route may supplement this pathway. All membrane-localized enzymes are coloured dark green in the image. First, dihydroxyacetone phosphate (or glycerone phosphate) from glycolysis is used by the cytosolic enzyme glycerol-3-phosphate dehydrogenase [NAD(+)] to synthesize sn-glycerol 3-phosphate. Second, the mitochondrial outer membrane enzyme glycerol-3-phosphate acyltransferase esterifies an acyl-group to the sn-1 position of sn-glycerol 3-phosphate to form 1-acyl-sn-glycerol 3-phosphate (lysophosphatidic acid or LPA). Third, the enzyme 1-acyl-sn-glycerol-3-phosphate acyltransferase converts LPA into phosphatidic acid (PA or 1,2-diacyl-sn-glycerol 3-phosphate) by esterifying an acyl-group to the sn-2 position of the glycerol backbone. PA is then transferred to the inner mitochondrial membrane to continue cardiolipin synthesis. Fourth, magnesium-dependent phosphatidate cytidylyltransferase catalyzes the conversion of PA into CDP-diacylglycerol. Fifth, CDP-diacylglycerol--glycerol-3-phosphate 3-phosphatidyltransferase synthesizes phosphatidylglycerophosphate (PGP). Sixth, phosphatidylglycerophosphatase and protein-tyrosine phosphatase dephosphorylates PGP to form phosphatidylglycerol (PG). Last, cardiolipin synthase catalyzes the synthesis of cardiolipin by transferring a phosphatidyl group from a second CDP-diacylglycerol to PG. It requires a divalent metal cation cofactor.

Reactions among these elements:
1. Dihydroxyacetone phosphate + NADH => Glycerol 3-phosphate + NAD; enzyme: Glycerol-3-phosphate dehydrogenase [NAD(+)], cytoplasmic (GPD1)
2. Decanoyl-CoA + Glycerol 3-phosphate => Coenzyme A + LysoPA(10:0/0:0); enzyme: Glycerol-3-phosphate acyltransferase (GPAM), glycerol-3-phosphate acyltransferase
3. LysoPA(10:0/0:0) + Isododecanoyl-CoA => Coenzyme A + PA(10:0/i-12:0); enzyme: 1-Acyl-sn-glycerol-3-phosphate acyltransferase epsilon

Proteins:
Glycerol-3-phosphate dehydrogenase [NAD(+)], cytoplasmic (GPD1, P21695); 1-Acyl-sn-glycerol-3-phosphate acyltransferase epsilon (AGPAT5, Q9NUQ2); Phosphatidate cytidylyltransferase 2 (CDS2, O95674); CDP-diacylglycerol--glycerol-3-phosphate 3-phosphatidyltransferase, mitochondrial (PGS1, Q32NB8); Phosphatidylglycerophosphatase and protein-tyrosine phosphatase 1 (PTPMT1, Q8WUK0); Cardiolipin synthase (CRLS1, Q9UJA2); Glycerol-3-phosphate acyltransferase

Genes in the diagram:
GPAM

Metabolites:
Coenzyme A; Cytidine monophosphate; Cytidine triphosphate; Decanoyl-CoA; Dihydroxyacetone phosphate; Glycerol 3-phosphate; Hydrogen Ion; Isododecanoyl-CoA; LysoPA(10:0/0:0); NAD; NADH; PA(10:0/i-12:0); PG(16:0/16:0); Phosphate; Pyrophosphate; Water

References:
PMID 16678169, PMID 21173190, PMID 22409430, PMID 18238778, PMID 24549054, PMID 7772607, PMID 14702039, PMID 17974005